lane121s003984_bin.1.p (franciscozorrilla/soil_auxo): genome-scale metabolic model of an organism or community that the file does not name
File lane121s003984_bin.1.p.xml in the GitHub repository franciscozorrilla/soil_auxo.
Description: This model was built with CarveMe version 1.5.1

The model has 1645 reactions, 1148 metabolites and 673 genes. Metabolites by compartment: cytosol 738, periplasm 220, extracellular space 190.
The model file names no subsystems; reactions are grouped by the subsystem or pathway that their identifiers have in BiGG, VMH, KEGG or MetaCyc, so a group may be only a fragment of its pathway.

Subsystems (reactions, genes):
- Exchange and demand reactions: 185, 0
- Transport, Inner Membrane: 156, 69
- Glycerophospholipid metabolism: 122, 14
- Alternate Carbon Metabolism: 103, 72
- Cofactor and Prosthetic Group Biosynthesis: 98, 81
- Transport: 93, 46
- Nucleotide Salvage Pathway: 89, 61
- Transport, Outer Membrane Porin: 83, 3
- Membrane Lipid Metabolism: 55, 21
- Cell Envelope Biosynthesis: 48, 27
- Inorganic Ion Transport and Metabolism: 48, 40
- Arginine and proline metabolism: 36, 25
- Transport, Outer Membrane: 30, 16
- Murein Recycling: 29, 18
- Purine and Pyrimidine Biosynthesis: 22, 18
- Transport, extracellular: 21, 12
- Oxidative Phosphorylation: 19, 30
- Valine, leucine, and isoleucine metabolism: 18, 12
- Glycolysis / Gluconeogenesis: 18, 26
- Tyrosine, Tryptophan, and Phenylalanine Metabolism: 17, 11
- Methionine Metabolism: 16, 14
- Threonine and Lysine Metabolism: 15, 13
- Histidine metabolism: 15, 13
- Lipids: 12, 9
- Cysteine Metabolism: 12, 14
- Amino acids and related molecules: 11, 6
- Pentose phosphate pathway: 11, 11
- Murein Biosynthesis: 11, 8
- Glycine and Serine Metabolism: 9, 7
- Carbohydrates and related molecules: 9, 9
- Valine, leucine and isoleucine degradation: 9, 11
- Fatty Acid Metabolism: 9, 1
- Reactions with no subsystem: 8, 6
- Citric Acid Cycle: 8, 10
- Pyruvate metabolism: 7, 8
- Nucleotide Metabolism: 7, 4
- Nitrogen metabolism: 7, 4
- Folate Metabolism: 7, 9
- Anaplerotic Reactions: 7, 7
- Nucleotides and nucleic acids: 6, 2
- Amino Acid Metabolism: 6, 1
- Alanine and Aspartate Metabolism: 6, 8
- Lysine metabolism: 6, 4
- Aromatic Compounds Degradation, B Ketoadipate pathway: 5, 2
- Fatty Acid Degradation: 5, 4
- 4 hydroxyphenylacetate catabolism: 4, 1
- Vitamins and Cofactor Biosynthesis: 4, 2
- Butanoate metabolism: 4, 1
- Glycine, serine and threonine metabolism: 4, 6
- Aromatic Compound degradation: 4, 1
- Glyoxylate Metabolism: 4, 1
- Fatty acid activation: 4, 1
- Fatty acid synthesis: 4, 7
- Galactose metabolism: 4, 2
- Glycerolipid metabolism: 3, 3
- Methylglyoxal Metabolism: 3, 4
- Transport of unknown mechanism: 3, 0
- Central Metabolism: 3, 6
- Mannan Metabolism: 3, 1
- PHAs Metabolism: 2, 0
- Fructose and mannose metabolism: 2, 1
- Thiamine metabolism: 2, 0
- ATP-driven transport: 2, 1
- Starch and sucrose metabolism: 2, 3
- ROS Detoxification: 2, 4
- Secondary transporters: 2, 0
- Glyoxylate and dicarboxylate metabolism: 2, 2
- Inositol Metabolism: 2, 3
- Alternate Carbon and Nitrogen source, D Amino acids Metabolism: 2, 0
- Oxidoreduction of electron transfer metabolites: 2, 1
- PEP-dependent transporter: 2, 0
- Glycolysis: 2, 0
- Glutamate metabolism: 2, 3
- Glucan Metabolism: 2, 2
- Glutathione metabolism: 2, 1
- Tyrosine metabolism: 2, 1
- Biomass and maintenance functions: 2, 2
- Cofactor and Prosthetic Group Metabolism: 2, 5
- Xylan Metabolism: 2, 2
- Benzoate degradation: 1, 1
- Cofactor and Prosthetic Group Biosynthesis, Thiamine Metabolism: 1, 0
- Nucleotides: 1, 1
- Coenzymes and prosthetic groups: 1, 0
- Purine metabolism (De novo): 1, 1
- Redox Metabolism: 1, 1
- Lysine degradation: 1, 0
- Cofactor and Prosthetic Group Biosynthesis, Pantothenate and CoA Biosynthesis: 1, 0
- Heavy Metal Tolerance: 1, 0
- Cellulose Metabolism: 1, 1
- Other Amino Acid Metabolism: 1, 0
- Pyrimidine metabolism: 1, 1
- Phenylacetyl-CoA pathway: 1, 1
- Alternate Carbon, Ascorbate and Aldarate Metabolism: 1, 0
- Energy Metabolism: 1, 1
- Iron uptake and metabolism: 1, 0
- Calvin cycle/Pentose phosphate pathway: 1, 0
- Carbohydrate Metabolism: 1, 1
- Terpenoid backbone biosynthesis: 1, 1
- Citrate cycle (TCA cycle): 1, 1
- Fatty acid elongation: 1, 3
- Laminarine Metabolism: 1, 2
- Alternate Carbon: 1, 0
- Inositol phosphate metabolism: 1, 0
- Propanoate metabolism: 1, 0
- Cofactor biosynthesis: Folate biosynthesis: 1, 0
- NAD Metabolism: 1, 1
- Nicotinate and nicotinamide metabolism: 1, 0
- Other: 1, 0
- NO3 transport: 1, 0
- Nitrite metabolism: 1, 1
- Aromatic Acid Breakdown: 1, 1
- Vitamin B6 metabolism: 1, 0
- Sulfur metabolism: 1, 0
- Phenylalanine metabolism: 1, 1
- Translation: 1, 1
- Glycogen and sucrose metabolism: 1, 0
- Tryptophan metabolism: 1, 1
- Amino sugar and nucleotide sugar metabolism: 1, 0
- Cell Wall/Membrane/Envelope Metabolism: 1, 0

Biomass reaction Biomass reaction: 0.000223 10-Formyltetrahydrofolate + 0.513689 L-Alanine + 0.000223 S-Adenosyl-L-methionine + 0.295792 L-Arginine + 0.241055 L-Asparagine + 0.241055 L-Aspartate + 54.1248 ATP + 0.005205 Calcium + 0.005205 Chloride + 0.000576 Coenzyme A + 0.0001 Co2+ + 0.133508 CTP + 0.000709 Copper + 0.09158 L-Cysteine + 0.026166 DATP + 0.027017 DCTP + 0.027017 DGTP + 0.026166 DTTP + 0.000223 Flavin adenine dinucleotide oxidized + 0.006715 Fe2+ + 0.007808 Iron (Fe3+) + 0.26316 L-Glutamine + 0.26316 L-Glutamate + 0.612638 Glycine + 0.215096 GTP + 48.6015 H2O + 0.094738 L-Histidine + 0.290529 L-Isoleucine + 0.195193 Potassium + 0.450531 L-Leucine + 0.343161 L-Lysine + 0.153686 L-Methionine + 0.008675 Magnesium + 0.000223 5,10-Methylenetetrahydrofolate + 0.000691 Manganese + 0.0001 Menaquinol 8 + 0.001831 Nicotinamide adenine dinucleotide + 0.000447 Nicotinamide adenine dinucleotide phosphate + 0.185265 L-Phenylalanine + 0.221055 L-Proline + 0.000223 Pyridoxal 5'-phosphate + 0.000223 Riboflavin C17H20N4O6 + 0.215792 L-Serine + 0.004338 Sulfate + 0.000223 5,6,7,8-Tetrahydrofolate + 0.000223 Thiamine diphosphate + 0.253687 L-Threonine + 0.056843 L-Tryptophan + 0.137896 L-Tyrosine + 0.1 Undecaprenyl-diphospho-N-acetylmuramoyl-(N-acetylglucosamine)-L-ala-D-glu-meso-2,6-diaminopimeloyl-D-ala-D-ala + 0.144104 UTP + 0.423162 L-Valine + 0.000341 Zinc => 53.95 ADP + 53.95 H+ + 53.9457 Phosphate + 0.773903 Diphosphate